A KEGG organism pathway
Organism: Lactiplantibacillus plantarum WCFS1 (Prokaryotes > Bacteria > Bacilli > Lactiplantibacillus)
Projected from a reference pathway through KEGG orthologs, so not all of it need apply to this organism.

[Reactions]
- L-Tyrosine => L-Tyrosyl-tRNA(Tyr). ATP + L-Tyrosine + tRNA(Tyr) <=> AMP + Diphosphate + L-Tyrosyl-tRNA(Tyr) (R02918, EC 6.1.1.1). Catalysed by tyrosyl-tRNA synthetase: tyrS (lp_2807).
- L-Alanine => L-Alanyl-tRNA. ATP + L-Alanine + tRNA(Ala) <=> AMP + Diphosphate + L-Alanyl-tRNA (R03038, EC 6.1.1.7). Catalysed by alanyl-tRNA synthetase: alaS (lp_2277).
- L-Arginine => L-Arginyl-tRNA(Arg). ATP + L-Arginine + tRNA(Arg) <=> AMP + Diphosphate + L-Arginyl-tRNA(Arg) (R03646, EC 6.1.1.19). Catalysed by arginyl-tRNA synthetase: argS (lp_1391).
- L-Asparagine => L-Asparaginyl-tRNA(Asn). ATP + L-Asparagine + tRNA(Asn) <=> AMP + Diphosphate + L-Asparaginyl-tRNA(Asn) (R03648, EC 6.1.1.22). Catalysed by asparaginyl-tRNA synthetase: asnS1 (lp_0956), asnS2 (lp_1740).
- L-Asparaginyl-tRNA(Asn) => L-Aspartyl-tRNA(Asn). L-Asparaginyl-tRNA(Asn) + L-Glutamate + Orthophosphate + ADP <=> L-Aspartyl-tRNA(Asn) + L-Glutamine + ATP + H2O (R04212, EC 6.3.5.6). Catalysed by aspartyl-tRNA(Asn)/glutamyl-tRNA(Gln) amidotransferase subunit A: gatA (lp_1148); aspartyl-tRNA(Asn)/glutamyl-tRNA(Gln) amidotransferase subunit B: gatB (lp_1149); aspartyl-tRNA(Asn)/glutamyl-tRNA(Gln) amidotransferase subunit C: gatC (lp_1147).
- L-Cysteine => L-Cysteinyl-tRNA(Cys). ATP + L-Cysteine + tRNA(Cys) <=> AMP + Diphosphate + L-Cysteinyl-tRNA(Cys) (R03650, EC 6.1.1.16). Catalysed by cysteinyl-tRNA synthetase: cysS (lp_0610).
- L-Glutamate => L-Glutamyl-tRNA(Gln). ATP + L-Glutamate + tRNA(Gln) <=> AMP + Diphosphate + L-Glutamyl-tRNA(Gln) (R03651, EC 6.1.1.24). Catalysed by nondiscriminating glutamyl-tRNA synthetase: gltX (lp_0609).
- Glutaminyl-tRNA => L-Glutamyl-tRNA(Gln). Glutaminyl-tRNA + L-Glutamate + Orthophosphate + ADP <=> L-Glutamyl-tRNA(Gln) + L-Glutamine + ATP + H2O (R03905, EC 6.3.5.7). Catalysed by aspartyl-tRNA(Asn)/glutamyl-tRNA(Gln) amidotransferase subunit A: gatA; aspartyl-tRNA(Asn)/glutamyl-tRNA(Gln) amidotransferase subunit B: gatB; aspartyl-tRNA(Asn)/glutamyl-tRNA(Gln) amidotransferase subunit C: gatC.
- Glycine => Glycyl-tRNA(Gly). ATP + Glycine + tRNA(Gly) <=> AMP + Diphosphate + Glycyl-tRNA(Gly) (R03654, EC 6.1.1.14). Catalysed by glycyl-tRNA synthetase alpha chain: glyQ (lp_1965); glycyl-tRNA synthetase beta chain: glyS (lp_1964).
- L-Histidine => L-Histidyl-tRNA(His). ATP + L-Histidine + tRNA(His) <=> AMP + Diphosphate + L-Histidyl-tRNA(His) (R03655, EC 6.1.1.21). Catalysed by histidyl-tRNA synthetase: hisS (lp_1981).
- L-Isoleucine => L-Isoleucyl-tRNA(Ile). ATP + L-Isoleucine + tRNA(Ile) <=> AMP + Diphosphate + L-Isoleucyl-tRNA(Ile) (R03656, EC 6.1.1.5). Catalysed by isoleucyl-tRNA synthetase: ileS (lp_2187).
- L-Leucine => L-Leucyl-tRNA. ATP + L-Leucine + tRNA(Leu) <=> AMP + Diphosphate + L-Leucyl-tRNA (R03657, EC 6.1.1.4). Catalysed by leucyl-tRNA synthetase: leuS (lp_1316).
- L-Lysine => L-Lysyl-tRNA. ATP + L-Lysine + tRNA(Lys) <=> AMP + Diphosphate + L-Lysyl-tRNA (R03658, EC 6.1.1.6). Catalysed by lysyl-tRNA synthetase, class II: lysS (lp_0550).
- L-Methionine => L-Methionyl-tRNA. ATP + L-Methionine + tRNA(Met) <=> AMP + Diphosphate + L-Methionyl-tRNA (R03659, EC 6.1.1.10). Catalysed by methionyl-tRNA synthetase: metS (lp_0454).
- L-Methionyl-tRNA + 10-Formyltetrahydrofolate <=> Tetrahydrofolate + N-Formylmethionyl-tRNA (R03940, EC 2.1.2.9). Catalysed by methionyl-tRNA formyltransferase: fmt (lp_1616).
- L-Phenylalanine => L-Phenylalanyl-tRNA(Phe). ATP + L-Phenylalanine + tRNA(Phe) <=> AMP + Diphosphate + L-Phenylalanyl-tRNA(Phe) (R03660, EC 6.1.1.20). Catalysed by phenylalanyl-tRNA synthetase alpha chain: pheS (lp_1558); phenylalanyl-tRNA synthetase beta chain: pheT (lp_1559).
- L-Proline => L-Prolyl-tRNA(Pro). ATP + L-Proline + tRNA(Pro) <=> AMP + Diphosphate + L-Prolyl-tRNA(Pro) (R03661, EC 6.1.1.15). Catalysed by prolyl-tRNA synthetase: proS (lp_2048).
- L-Serine => L-Seryl-tRNA(Ser). ATP + L-Serine + tRNA(Ser) <=> AMP + Diphosphate + L-Seryl-tRNA(Ser) (R03662, EC 6.1.1.11). Catalysed by seryl-tRNA synthetase: serS1 (lp_0501), serS2 (lp_1012).
- L-Threonine => L-Threonyl-tRNA(Thr). ATP + L-Threonine + tRNA(Thr) <=> AMP + Diphosphate + L-Threonyl-tRNA(Thr) (R03663, EC 6.1.1.3). Catalysed by threonyl-tRNA synthetase: thrS (lp_1514).
- L-Tryptophan => L-Tryptophanyl-tRNA(Trp). ATP + L-Tryptophan + tRNA(Trp) <=> AMP + Diphosphate + L-Tryptophanyl-tRNA(Trp) (R03664, EC 6.1.1.2). Catalysed by tryptophanyl-tRNA synthetase: trpS (lp_0434).
- L-Valine => L-Valyl-tRNA(Val). ATP + L-Valine + tRNA(Val) <=> AMP + Diphosphate + L-Valyl-tRNA(Val) (R03665, EC 6.1.1.9). Catalysed by valyl-tRNA synthetase: valS (lp_2322).
- L-Aspartate => L-Aspartyl-tRNA(Asp). tRNA(Asp) + L-Aspartate + ATP <=> L-Aspartyl-tRNA(Asp) + Diphosphate + AMP (R05577, EC 6.1.1.12). Catalysed by aspartyl-tRNA synthetase: aspS (lp_1980).
- L-Glutamate => L-Glutamyl-tRNA(Glu). tRNA(Glu) + L-Glutamate + ATP <=> L-Glutamyl-tRNA(Glu) + Diphosphate + AMP (R05578, EC 6.1.1.24). Catalysed by nondiscriminating glutamyl-tRNA synthetase: gltX.
- L-Serine => L-Seryl-tRNA(Sec). ATP + L-Serine + tRNA(Sec) <=> AMP + Diphosphate + L-Seryl-tRNA(Sec) (R08218, EC 6.1.1.11). Catalysed by seryl-tRNA synthetase: serS1, serS2.
- L-Seryl-tRNA(Sec) => L-Selenocysteinyl-tRNA(Sec). L-Seryl-tRNA(Sec) + Selenophosphoric acid <=> L-Selenocysteinyl-tRNA(Sec) + Orthophosphate (R08219, EC 2.9.1.1). Catalysed by L-seryl-tRNA(Ser) seleniumtransferase: lp_0251.

[Other genes on the map]
- lp_tRNA03: tRNA-Ala [K14218]
- lp_tRNA23: tRNA-Ala [K14218]
- lp_tRNA70: tRNA-Ala [K14218]
- lp_tRNA12: tRNA-Arg [K14219]
- lp_tRNA18: tRNA-Arg [K14219]
- lp_tRNA54: tRNA-Arg [K14219]
- lp_tRNA39: tRNA-Arg [K14219]
- lp_tRNA21: tRNA-Arg [K14219]
- lp_tRNA13: tRNA-Asn [K14220]
- lp_tRNA04: tRNA-Asn [K14220]
- lp_tRNA24: tRNA-Asn [K14220]
- lp_tRNA11: tRNA-Asn [K14220]
- lp_tRNA63: tRNA-Asn [K14220]
- lp_tRNA38: tRNA-Asp [K14221]
- lp_tRNA41: tRNA-Asp [K14221]
- lp_tRNA48: tRNA-Asp [K14221]
- lp_tRNA33: tRNA-Cys [K14222]
- lp_tRNA32: tRNA-Gln [K14223]
- lp_tRNA68: tRNA-Gln [K14223]
- lp_tRNA07: tRNA-Gln [K14223]
- lp_tRNA26: tRNA-Glu [K14224]
- lp_tRNA43: tRNA-Glu [K14224]
- lp_tRNA67: tRNA-Glu [K14224]
- lp_tRNA09: tRNA-Gly [K14225]
- lp_tRNA66: tRNA-Gly [K14225]
- lp_tRNA16: tRNA-Gly [K14225]
- lp_tRNA56: tRNA-Gly [K14225]
- lp_tRNA46: tRNA-Gly [K14225]
- lp_tRNA37: tRNA-Gly [K14225]
- lp_tRNA31: tRNA-His [K14226]
- lp_tRNA35: tRNA-His [K14226]
- lp_tRNA02: tRNA-Ile [K14227]
- lp_tRNA45: tRNA-Ile [K14227]
- lp_tRNA22: tRNA-Ile [K14227]
- lp_tRNA17: tRNA-Leu [K14228]
- lp_tRNA55: tRNA-Leu [K14228]
- lp_tRNA34: tRNA-Leu [K14228]
- lp_tRNA36: tRNA-Leu [K14228]
- lp_tRNA08: tRNA-Leu [K14228]
- lp_tRNA14: tRNA-Leu [K14228]
- lp_tRNA58: tRNA-Lys [K14229]
- lp_tRNA60: tRNA-Lys [K14229]
- lp_tRNA01: tRNA-Lys [K14229]
- lp_tRNA52: tRNA-Met [K14230]
- lp_tRNA51: tRNA-Met [K14230]
- lp_tRNA42: tRNA-Met [K14230]
- lp_tRNA49: tRNA-Met [K14230]
- lp_tRNA65: tRNA-Met [K14230]
- lp_tRNA28: tRNA-Phe [K14231]
- lp_tRNA47: tRNA-Phe [K14231]
- lp_tRNA20: tRNA-Pro [K14232]
- lp_tRNA19: tRNA-Pro [K14232]
- lp_tRNA53: tRNA-Pro [K14232]
- lp_tRNA50: tRNA-Ser [K14233]
- lp_tRNA40: tRNA-Ser [K14233]
- lp_tRNA44: tRNA-Ser [K14233]
- lp_tRNA25: tRNA-Ser [K14233]
- lp_tRNA69: tRNA-Thr [K14234]
- lp_tRNA05: tRNA-Thr [K14234]
- lp_tRNA57: tRNA-Thr [K14234]
- lp_tRNA15: tRNA-Thr [K14234]
- lp_tRNA30: tRNA-Trp [K14235]
- lp_tRNA62: tRNA-Trp [K14235]
- lp_tRNA06: tRNA-Tyr [K14236]
- lp_tRNA29: tRNA-Tyr [K14236]
- lp_tRNA59: tRNA-Val [K14237]
- lp_tRNA61: tRNA-Val [K14237]
- lp_tRNA27: tRNA-Val [K14237]

Name of this pathway: Aminoacyl-tRNA biosynthesis - Lactiplantibacillus plantarum WCFS1
KEGG pathway lpl00970
Class: Genetic Information Processing > Translation
